One subsystem of bin24.fa_assembly.RAST.mdl (vicru93/Community-scale-metabolic-modelling-in-AD), a genome-scale metabolic model of an organism or community that the file does not name: 3 reactions and 6 genes.
The model file names no subsystems; reactions are grouped by the subsystem or pathway that their identifiers have in BiGG, VMH, KEGG or MetaCyc, so a group may be only a fragment of its pathway.

- CoA + Propionyladenylate -> AMP + H+ + Propionyl-CoA in the cytosol. Propionyladenylate:CoA propionyltransferase (EC 6.2.1.17, 6.2.1.1), encoded by bin24.fa_assembly.RAST.CDS.1903_mRNA and bin24.fa_assembly.RAST.CDS.1903.
- Phosphate + Propionyl-CoA <-> CoA + Propionyl phosphate in the cytosol. propanoyl-CoA:phosphate propanoyltransferase (EC 2.3.1.222, 2.3.1.-, 2.3.1.8), encoded by bin24.fa_assembly.RAST.CDS.2562_mRNA and bin24.fa_assembly.RAST.CDS.2562.
- NADH + H+ + Propanal <-> NAD + Optal in the cytosol. Propane-1,3-diol:NAD+ 1-oxidoreductase (EC 1.1.1.202, 1.1.1.1), encoded by bin24.fa_assembly.RAST.CDS.53 and bin24.fa_assembly.RAST.CDS.53_mRNA.

Genes: bin24.fa_assembly.RAST.CDS.2562_mRNA, bin24.fa_assembly.RAST.CDS.2562, bin24.fa_assembly.RAST.CDS.1903_mRNA, bin24.fa_assembly.RAST.CDS.1903, bin24.fa_assembly.RAST.CDS.53, bin24.fa_assembly.RAST.CDS.53_mRNA

Subsystem: Propanoate metabolism